Isoquinoline alkaloid biosynthesis in Streptococcus sanguinis (strain SK36)
Subsystem of Path2Models BMID000000140226, a genome-scale metabolic model of Streptococcus sanguinis (strain SK36). It holds 2 reactions and 1 gene.
The model assigns no subsystems; reactions are grouped by the KEGG pathway of their KEGG reaction, so a group may be only a fragment of its pathway. Arrows are two-way because the pipeline did not curate directions.

1. L-tyrosine:2-oxoglutarate aminotransferase (MNXR32524_i), EC 2.6.1.1, 2.6.1.5, 2.6.1.57, 2.6.1.9
   2-oxoglutarate + L-tyrosine zwitterion <-> 3-(4-hydroxyphenyl)pyruvate + L-glutamate  (intracellular)
   Genes: SSA_1449

2. L-Tyrosine:oxygen oxidoreductase (deaminating) (MNXR14134_i), EC 1.4.3.2
   H(+) + H2O + dioxygen + L-tyrosine zwitterion <-> H(+) + NH4(+) + 3-(4-hydroxyphenyl)pyruvate + hydrogen peroxide  (intracellular)
   Genes: SSA_1449